A KEGG organism pathway
Organism: Xanthomonas sp. GW (Prokaryotes > Bacteria > other Gammaproteobacteria > Xanthomonas)
Derived from the reference map by orthology, which does not show that the pathway is active here.

[Reactions]
  L-Tyrosine <=> 3-(4-Hydroxyphenyl)pyruvate. L-Tyrosine + 2-Oxoglutarate <=> 3-(4-Hydroxyphenyl)pyruvate + L-Glutamate (R00734, EC 2.6.1.57, 2.6.1.9). Catalysed by histidinol-phosphate aminotransferase: HEP73_00938, HEP73_01973, HEP73_02437; aromatic-amino-acid transaminase: HEP73_00026.
  Prephenate => 3-(4-Hydroxyphenyl)pyruvate. Prephenate + NAD+ <=> 3-(4-Hydroxyphenyl)pyruvate + CO2 + NADH + H+ (R01728, EC 1.3.1.12). Catalysed by prephenate dehydrogenase: HEP73_01900.

Name of this pathway: Novobiocin biosynthesis - Xanthomonas sp. GW
KEGG pathway xag00401
Class: Metabolism > Biosynthesis of other secondary metabolites
